ppGpp biosynthesis in an organism or community that the file does not name
Subsystem of filtered-Reactions.tbl (DriesClose/Validation-PaRMMoSaHN), a genome-scale metabolic model of an organism or community that the file does not name. It holds 15 reactions and 3 genes.

1. ATP:2'-deoxy-5-hydroxymethylcytidine-5'-diphosphate phosphotransferase, EC 2.7.4.6
   ATP + 2'-Deoxy-5-hydroxymethylcytidine-5'-diphosphate ⇌ ADP + 2'-Deoxy-5-hydroxymethylcytidine-5'-triphosphate  (cytosol)
   Genes: BCPNCO_15880

2. ATP:UDP phosphotransferase, EC 2.7.4.6
   ATP + UDP ⇌ ADP + UTP  (cytosol)
   Genes: BCPNCO_15880

3. ATP:GDP phosphotransferase, EC 2.7.4.6
   ATP + GDP ⇌ ADP + GTP  (cytosol)
   Genes: BCPNCO_15880

4. ATP:nucleoside-diphosphate phosphotransferase, EC 2.7.4.6
   ATP + NDP ⇌ ADP + NTP  (cytosol)
   Genes: BCPNCO_15880

5. ATP:GTP 3'-diphosphotransferase, EC 2.7.6.5
   ATP + GTP → 2 H+ + AMP + Guanosine 5'-triphosphate,3'-diphosphate  (cytosol)
   Genes: BCPNCO_03445 or BCPNCO_11635

6. ATP:CDP phosphotransferase, EC 2.7.4.6
   ATP + CDP ⇌ ADP + CTP  (cytosol)
   Genes: BCPNCO_15880

7. ATP:IDP phosphotransferase, EC 2.7.4.6
   ATP + IDP ⇌ ADP + ITP  (cytosol)
   Genes: BCPNCO_15880

8. ATP:dADP phosphotransferase, EC 2.7.4.6
   ATP + dADP ⇌ ADP + dATP  (cytosol)
   Genes: BCPNCO_15880

9. ATP:dGDP phosphotransferase, EC 2.7.4.6
   ATP + dGDP ⇌ ADP + dGTP  (cytosol)
   Genes: BCPNCO_15880

10. ATP:dTDP phosphotransferase, EC 2.7.4.6
   ATP + dTDP ⇌ ADP + TTP  (cytosol)
   Genes: BCPNCO_15880

11. ATP:dCDP phosphotransferase, EC 2.7.4.6
   ATP + dCDP ⇌ ADP + dCTP  (cytosol)
   Genes: BCPNCO_15880

12. ATP:dUDP phosphotransferase, EC 2.7.4.6
   ATP + dUDP ⇌ ADP + dUTP  (cytosol)
   Genes: BCPNCO_15880

13. ATP:dIDP phosphotransferase, EC 2.7.4.6
   ATP + dIDP ⇌ ADP + dITP  (cytosol)
   Genes: BCPNCO_15880

14. GDP diphosphokinase, EC 2.7.6.5
   ATP + GDP → 2 H+ + AMP + Guanosine 3',5'-bis(diphosphate)  (cytosol)
   Genes: BCPNCO_03445 or BCPNCO_11635

15. guanosine-3',5'-bis(diphosphate) 3'-diphosphohydrolase, EC 3.1.7.2
   H2O + Guanosine 3',5'-bis(diphosphate) → PPi + GDP  (cytosol)
   Genes: BCPNCO_11635